PHAs Metabolism in an organism or community that the file does not name
Subsystem of bin_38 (msysbio/microbetag), a genome-scale metabolic model of an organism or community that the file does not name. It holds 72 reactions and 3 genes.
The model file names no subsystems; reactions are grouped by the subsystem or pathway that their identifiers have in BiGG, VMH, KEGG or MetaCyc, so a group may be only a fragment of its pathway.

- ATP + (R)-3-Hydroxybutanoate + CoA => (R)-3-Hydroxybutyryl-CoA + AMP + Diphosphate in the cytosol. R 3 Hydroxyacid Acyl CoA Synthetase  C40, encoded by scnpilot_p_inoc_scaffold_211_21476_23158__.
- 3 Hydroxy 4 acetylthiobutanyl CoA + H2O => 3 Hydroxy 4 acetylthiobutanoic acid + CoA + H+ in the cytosol. 3 Hydroxy 4 Acetylthiobutanoyl CoA Hydrolase, encoded by scnpilot_p_inoc_scaffold_38_412894_414900__.
- 3-Oxodecanoyl-CoA + H+ + NADPH <=> (R)-Hydroxydecanoyl-CoA + NADP+ in the cytosol. 3R  3 Hydroxyacyl CoANADP oxidoreductase (EC 1.1.1.36), encoded by scnpilot_p_inoc_scaffold_84_40959_41696__.
- (R)-Hydroxydecanoyl-CoA + H2O => 3 hydroxydecanoic acid + CoA + H+ in the cytosol. R hydroxy acyl CoA thioesterase  C100, encoded by scnpilot_p_inoc_scaffold_38_412894_414900__.
- 3 hydroxydecanoic acid + ATP + CoA => (R)-Hydroxydecanoyl-CoA + AMP + Diphosphate in the cytosol. R 3 Hydroxyacid Acyl CoA Synthetase  C100, encoded by scnpilot_p_inoc_scaffold_211_21476_23158__.
- 3 oxo 4Z decenoyl CoA + H+ + NADPH <=> 3 Hydroxy 4Z decenoyl CoA + NADP+ in the cytosol. 3R  3 Hydroxyacyl CoANADP oxidoreductase, encoded by scnpilot_p_inoc_scaffold_84_40959_41696__.
- 3 Hydroxy 4Z decenoyl CoA <=> 2 trans 4 cis decadienoyl CoA + H2O in the cytosol. 3 hydroxyacyl Coa dehydratase   R  3 hydroxy  4Z  decenyl CoA, no gene assigned.
- 3 Hydroxy 4Z decenoyl CoA + H2O => 3 Hydroxy 4Z decenic acid + CoA + H+ in the cytosol. R hydroxy phenyl acyl CoA thioesterase  C101, encoded by scnpilot_p_inoc_scaffold_38_412894_414900__.
- 3 Hydroxy 4Z decenic acid + ATP + CoA => 3 Hydroxy 4Z decenoyl CoA + AMP + Diphosphate in the cytosol. R 3 Hydroxyacid Acyl CoA Synthetase  C101, encoded by scnpilot_p_inoc_scaffold_211_21476_23158__.
- 3-Oxododecanoyl-CoA + H+ + NADPH <=> (R)-3-Hydroxydodecanoyl-CoA + NADP+ in the cytosol. R  Hydroxyacyl CoANADP oxidoreductase, encoded by scnpilot_p_inoc_scaffold_84_40959_41696__.
- (R)-3-Hydroxydodecanoyl-CoA + H2O => 3 Hydroxydodecanoic acid + CoA + H+ in the cytosol. R hydroxy acyl CoA thioesterase  C120, encoded by scnpilot_p_inoc_scaffold_38_412894_414900__.
- 3 Hydroxydodecanoic acid + ATP + CoA => (R)-3-Hydroxydodecanoyl-CoA + AMP + Diphosphate in the cytosol. R 3 Hydroxyacid Acyl CoA Synthetase  C120, encoded by scnpilot_p_inoc_scaffold_211_21476_23158__.
- 3 oxo 5Z dodedecenyl CoA + H+ + NADPH <=> (R)-Hydroxydodecanoyl-5-en-CoA + NADP+ in the cytosol. R  Hydroxyacyl CoANADP oxidoreductase, encoded by scnpilot_p_inoc_scaffold_84_40959_41696__.
- (R)-Hydroxydodecanoyl-5-en-CoA + H2O => 3 Hydroxydodecanoic 5 en acid + CoA + H+ in the cytosol. R hydroxy acyl CoA thioesterase  C121, encoded by scnpilot_p_inoc_scaffold_38_412894_414900__.
- 3 Hydroxydodecanoic 5 en acid + ATP + CoA => (R)-Hydroxydodecanoyl-5-en-CoA + AMP + Diphosphate in the cytosol. R 3 Hydroxyacid Acyl CoA Synthetase  C121, encoded by scnpilot_p_inoc_scaffold_211_21476_23158__.
- 3 oxo 6Z dodedecenyl CoA + H+ + NADPH <=> 3 hydroxy 6Z dodedecenyl CoA + NADP+ in the cytosol. R  Hydroxyacyl CoANADP oxidoreductase, encoded by scnpilot_p_inoc_scaffold_84_40959_41696__.
- 3 hydroxy 6Z dodedecenyl CoA + H2O => 3 Hydroxydodecanoic 6 en acid + CoA + H+ in the cytosol. R hydroxy acyl CoA thioesterase  C121d6, encoded by scnpilot_p_inoc_scaffold_38_412894_414900__.
- 3 Hydroxydodecanoic 6 en acid + ATP + CoA => 3 hydroxy 6Z dodedecenyl CoA + AMP + Diphosphate in the cytosol. R 3 Hydroxyacid Acyl CoA Synthetase  C121d6, encoded by scnpilot_p_inoc_scaffold_211_21476_23158__.
- 3-Oxotetradecanoyl-CoA + H+ + NADPH <=> (R)-3-hydroxytetradecanoyl-coa + NADP+ in the cytosol. 3R  3 Hydroxyacyl CoANADP oxidoreductase (EC 1.1.1.36), encoded by scnpilot_p_inoc_scaffold_84_40959_41696__.
- (R)-3-hydroxytetradecanoyl-coa + H2O => 3 Hydroxytetradecanoic acid + CoA + H+ in the cytosol. R hydroxy acyl CoA thioesterase  C140, encoded by scnpilot_p_inoc_scaffold_38_412894_414900__.
- 3 Hydroxytetradecanoic acid + ATP + CoA => (R)-3-hydroxytetradecanoyl-coa + AMP + Diphosphate in the cytosol. R 3 Hydroxyacid Acyl CoA Synthetase  C140, encoded by scnpilot_p_inoc_scaffold_211_21476_23158__.
- 3 oxo 5Z tetradecenyl CoA + H+ + NADPH <=> 3 hydroxy 5Z tetradecenyl CoA + NADP+ in the cytosol. R  Hydroxyacyl CoANADP oxidoreductase, encoded by scnpilot_p_inoc_scaffold_84_40959_41696__.
- 3 hydroxy 5Z tetradecenyl CoA + H2O => 3 hydroxy 5Z tetradecenic acid + CoA + H+ in the cytosol. R hydroxy acyl CoA thioesterase  C141, encoded by scnpilot_p_inoc_scaffold_38_412894_414900__.
- 3 hydroxy 5Z tetradecenic acid + ATP + CoA => 3 hydroxy 5Z tetradecenyl CoA + AMP + Diphosphate in the cytosol. R 3 Hydroxyacid Acyl CoA Synthetase  C141, encoded by scnpilot_p_inoc_scaffold_211_21476_23158__.
- 3 oxo 7Z tetradecenyl CoA + H+ + NADPH <=> (R)-3-hydroxy-cis-myristol-7-eoyl-CoA + NADP+ in the cytosol. R  Hydroxyacyl CoANADP oxidoreductase, encoded by scnpilot_p_inoc_scaffold_84_40959_41696__.
- (R)-3-hydroxy-cis-myristol-7-eoyl-CoA + H2O => 3 hydroxy cis myristol 7 en + CoA + H+ in the cytosol. R hydroxy acyl CoA thioesterase  C141, encoded by scnpilot_p_inoc_scaffold_38_412894_414900__.
- 3 hydroxy cis myristol 7 en + ATP + CoA => (R)-3-hydroxy-cis-myristol-7-eoyl-CoA + AMP + Diphosphate in the cytosol. R 3 Hydroxyacid Acyl CoA Synthetase  C141, encoded by scnpilot_p_inoc_scaffold_211_21476_23158__.
- 3 oxo 5Z 8Z tetradec dienyl CoA + H+ + NADPH <=> 3 hydroxy 5Z 8Z tetradecedienyl CoA + NADP+ in the cytosol. R  Hydroxyacyl CoANADP oxidoreductase, encoded by scnpilot_p_inoc_scaffold_84_40959_41696__.
- 3 hydroxy 5Z 8Z tetradecedienyl CoA + H2O => 3 hydroxy 5Z 8Z tetradecedienic acid + CoA + H+ in the cytosol. R hydroxy acyl CoA thioesterase  C142, encoded by scnpilot_p_inoc_scaffold_38_412894_414900__.
- 3 hydroxy 5Z 8Z tetradecedienic acid + ATP + CoA => 3 hydroxy 5Z 8Z tetradecedienyl CoA + AMP + Diphosphate in the cytosol. R 3 Hydroxyacid Acyl CoA Synthetase  C142, encoded by scnpilot_p_inoc_scaffold_211_21476_23158__.
- 3-Oxohexanoyl-CoA + H+ + NADPH <=> (R)-Hydroxyhexanoyl-CoA + NADP+ in the cytosol. 3R  3 Hydroxyacyl CoANADP oxidoreductase (EC 1.1.1.36), encoded by scnpilot_p_inoc_scaffold_84_40959_41696__.
- (R)-Hydroxyhexanoyl-CoA + H2O => 3 hydroxyhexanoic acid + CoA + H+ in the cytosol. R hydroxy acyl CoA thioesterase  C60, encoded by scnpilot_p_inoc_scaffold_38_412894_414900__.
- 3 hydroxyhexanoic acid + ATP + CoA => (R)-Hydroxyhexanoyl-CoA + AMP + Diphosphate in the cytosol. R 3 Hydroxyacid Acyl CoA Synthetase  C60, encoded by scnpilot_p_inoc_scaffold_211_21476_23158__.
- 3 oxoheptanoyl CoA + H+ + NADPH <=> 3 Hydroxyheptanoyl CoA + NADP+ in the cytosol. 3R  3 Hydroxyacyl CoANADP oxidoreductase, encoded by scnpilot_p_inoc_scaffold_84_40959_41696__.
- 3 Hydroxyheptanoyl CoA + H2O => 3 hydroxyheptanoic acid + CoA + H+ in the cytosol. R hydroxy acyl CoA thioesterase  C70, encoded by scnpilot_p_inoc_scaffold_38_412894_414900__.
- 3 hydroxyheptanoic acid + ATP + CoA => 3 Hydroxyheptanoyl CoA + AMP + Diphosphate in the cytosol. R 3 Hydroxyacid Acyl CoA Synthetase  C70, encoded by scnpilot_p_inoc_scaffold_211_21476_23158__.
- 3-Oxooctanoyl-CoA + H+ + NADPH <=> (R)-Hydroxyoctanoyl-CoA + NADP+ in the cytosol. 3R  3 Hydroxyacyl CoANADP oxidoreductase (EC 1.1.1.36), encoded by scnpilot_p_inoc_scaffold_84_40959_41696__.
- (R)-Hydroxyoctanoyl-CoA + H2O => 3 hydroxyoctanoic acid + CoA + H+ in the cytosol. R hydroxy acyl CoA thioesterase  C80, encoded by scnpilot_p_inoc_scaffold_38_412894_414900__.
- 3 hydroxyoctanoic acid + ATP + CoA => (R)-Hydroxyoctanoyl-CoA + AMP + Diphosphate in the cytosol. R 3 Hydroxyacid Acyl CoA Synthetase  C80, encoded by scnpilot_p_inoc_scaffold_211_21476_23158__.
- 3 Oxononanoyl CoA + H+ + NADPH <=> 3 Hydroxynonanoyl CoA + NADP+ in the cytosol. 3R  3 Hydroxyacyl CoANADP oxidoreductase, encoded by scnpilot_p_inoc_scaffold_84_40959_41696__.
- 3 Hydroxynonanoyl CoA + H2O => 3 hydroxynonanoic acid + CoA + H+ in the cytosol. R hydroxy acyl CoA thioesterase  C90, encoded by scnpilot_p_inoc_scaffold_38_412894_414900__.
- 3 hydroxynonanoic acid + ATP + CoA => 3 Hydroxynonanoyl CoA + AMP + Diphosphate in the cytosol. R 3 Hydroxyacid Acyl CoA Synthetase  C90, encoded by scnpilot_p_inoc_scaffold_211_21476_23158__.
- 3 Oxophenyldecanoyl CoA + H+ + NADPH <=> 3 Hydroxyphenyldecanoyl CoA + NADP+ in the cytosol. R  Hydroxyacyl CoANADP oxidoreductase, encoded by scnpilot_p_inoc_scaffold_84_40959_41696__.
- 3 Hydroxyphenyldecanoyl CoA + H2O => 3 Hydroxy 10 phenyldecanoic acid + CoA + H+ in the cytosol. R hydroxy phenyl acyl CoA thioesterase  Phenyl C100, encoded by scnpilot_p_inoc_scaffold_38_412894_414900__.
- 3 Hydroxy 10 phenyldecanoic acid + ATP + CoA => 3 Hydroxyphenyldecanoyl CoA + AMP + Diphosphate in the cytosol. R 3 Hydroxyacid Acyl CoA Synthetase  Phenyl C100, encoded by scnpilot_p_inoc_scaffold_211_21476_23158__.
- 3 Oxophenylbutanoyl CoA + H+ + NADPH <=> 3 Hydroxyphenylbutanoyl CoA + NADP+ in the cytosol. R  Hydroxyacyl CoANADP oxidoreductase, encoded by scnpilot_p_inoc_scaffold_84_40959_41696__.
- 3 Hydroxyphenylbutanoyl CoA + H2O => 3 Hydroxyphenylbutanoic acid + CoA + H+ in the cytosol. R hydroxy phenyl acyl CoA thioesterase  Phenyl C40, encoded by scnpilot_p_inoc_scaffold_38_412894_414900__.
- 3 Hydroxyphenylbutanoic acid + ATP + CoA => 3 Hydroxyphenylbutanoyl CoA + AMP + Diphosphate in the cytosol. R 3 Hydroxyacid Acyl CoA Synthetase  Phenyl C40, encoded by scnpilot_p_inoc_scaffold_211_21476_23158__.
- 3 Oxophenylpentanoyl CoA + H+ + NADPH <=> 3 Hydroxyphenylpentanoyl CoA + NADP+ in the cytosol. R  Hydroxyacyl CoANADP oxidoreductase, encoded by scnpilot_p_inoc_scaffold_84_40959_41696__.
- 3 Hydroxyphenylpentanoyl CoA + H2O => 3 Hydroxy 5 phenylpentanoic acic + CoA + H+ in the cytosol. R hydroxy phenyl acyl CoA thioesterase  Phenyl C50, encoded by scnpilot_p_inoc_scaffold_38_412894_414900__.
- 3 Hydroxy 5 phenylpentanoic acic + ATP + CoA => 3 Hydroxyphenylpentanoyl CoA + AMP + Diphosphate in the cytosol. R 3 Hydroxyacid Acyl CoA Synthetase  Phenyl C50, encoded by scnpilot_p_inoc_scaffold_211_21476_23158__.
- 3 Oxophenylhexanoyl CoA + H+ + NADPH <=> 3 Hydroxyphenylhexanoyl CoA + NADP+ in the cytosol. R  Hydroxyacyl CoANADP oxidoreductase, encoded by scnpilot_p_inoc_scaffold_84_40959_41696__.
- 3 Hydroxyphenylhexanoyl CoA + H2O => 3 Hydroxy 6 phenylhexanoic acid + CoA + H+ in the cytosol. R hydroxy phenyl acyl CoA thioesterase  Phenyl C60, encoded by scnpilot_p_inoc_scaffold_38_412894_414900__.
- 3 Hydroxy 6 phenylhexanoic acid + ATP + CoA => 3 Hydroxyphenylhexanoyl CoA + AMP + Diphosphate in the cytosol. R 3 Hydroxyacid Acyl CoA Synthetase  Phenyl C60, encoded by scnpilot_p_inoc_scaffold_211_21476_23158__.
- 3 Oxophenylheptanoyl CoA + H+ + NADPH <=> 3 Hydroxyphenylheptanoyl CoA + NADP+ in the cytosol. R  Hydroxyacyl CoANADP oxidoreductase, encoded by scnpilot_p_inoc_scaffold_84_40959_41696__.
- 3 Hydroxyphenylheptanoyl CoA + H2O => 3 Hydroxy 7 phenylheptanoic acid + CoA + H+ in the cytosol. R hydroxy phenyl acyl CoA thioesterase  Phenyl C70, encoded by scnpilot_p_inoc_scaffold_38_412894_414900__.
- 3 Hydroxy 7 phenylheptanoic acid + ATP + CoA => 3 Hydroxyphenylheptanoyl CoA + AMP + Diphosphate in the cytosol. R 3 Hydroxyacid Acyl CoA Synthetase  Phenyl C70, encoded by scnpilot_p_inoc_scaffold_211_21476_23158__.
- 3 Oxophenyloctanoyl CoA + H+ + NADPH <=> 3 Hydroxyphenyloctanoyl CoA + NADP+ in the cytosol. R  Hydroxyacyl CoANADP oxidoreductase, encoded by scnpilot_p_inoc_scaffold_84_40959_41696__.
- 3 Hydroxyphenyloctanoyl CoA + H2O => 3 Hydroxy 8 phenyloctanoic acid + CoA + H+ in the cytosol. R hydroxy phenyl acyl CoA thioesterase  Phenyl C80, encoded by scnpilot_p_inoc_scaffold_38_412894_414900__.
- 3 Hydroxy 8 phenyloctanoic acid + ATP + CoA => 3 Hydroxyphenyloctanoyl CoA + AMP + Diphosphate in the cytosol. R 3 Hydroxyacid Acyl CoA Synthetase  Phenyl C80, encoded by scnpilot_p_inoc_scaffold_211_21476_23158__.
- 3 Oxophenylnonanoyl CoA + H+ + NADPH <=> 3 Hydroxyphenylnonanoyl CoA + NADP+ in the cytosol. R  Hydroxyacyl CoANADP oxidoreductase, encoded by scnpilot_p_inoc_scaffold_84_40959_41696__.
- 3 Hydroxyphenylnonanoyl CoA + H2O => 3 Hydroxy 9 phenylnonanoic acid + CoA + H+ in the cytosol. R hydroxy phenyl acyl CoA thioesterase  Phenyl C90, encoded by scnpilot_p_inoc_scaffold_38_412894_414900__.
- 3 Hydroxy 9 phenylnonanoic acid + ATP + CoA => 3 Hydroxyphenylnonanoyl CoA + AMP + Diphosphate in the cytosol. R 3 Hydroxyacid Acyl CoA Synthetase  Phenyl C90, encoded by scnpilot_p_inoc_scaffold_211_21476_23158__.
- 3 Oxo 6 acetylthiohexanoyl CoA + H+ + NADPH <=> 3 Hydroxy 6 acetylthiohexanoyl CoA + NADP+ in the cytosol. R  Hydroxyacyl CoANADP oxidoreductase, encoded by scnpilot_p_inoc_scaffold_84_40959_41696__.
- 3 Hydroxy 6 acetylthiohexanoyl CoA + H2O => 3 Hydroxy 6acetylthiohexanoic acid + CoA + H+ in the cytosol. R hydroxy acetylthio acyl CoA thioesterase  Acetylthio C60, encoded by scnpilot_p_inoc_scaffold_38_412894_414900__.
- 3 Hydroxy 6acetylthiohexanoic acid + ATP + CoA => 3 Hydroxy 6 acetylthiohexanoyl CoA + AMP + Diphosphate in the cytosol. R 3 Hydroxyacid Acyl CoA Synthetase  Acetylthio C60, encoded by scnpilot_p_inoc_scaffold_211_21476_23158__.
- 3 Hydroxyhexadecanoic acid + ATP + CoA => 3 Hydroxyhexadecanoyl CoA + AMP + Diphosphate in the cytosol. R 3 Hydroxyacid Acyl CoA Synthetase  C160, encoded by scnpilot_p_inoc_scaffold_211_21476_23158__.
- 3 Hydroxyhexadecanoyl CoA + H2O => 3 Hydroxyhexadecanoic acid + CoA + H+ in the cytosol. R hydroxy acyl CoA thioesterase  C160, encoded by scnpilot_p_inoc_scaffold_38_412894_414900__.
- 3 Hydroxypentanoic acid + ATP + CoA => 3 Hydroxpypentoyl CoA + AMP + Diphosphate in the cytosol. R 3 Hydroxyacid Acyl CoA Synthetase  C50, encoded by scnpilot_p_inoc_scaffold_211_21476_23158__.
- 3 Hydroxpypentoyl CoA + H2O => 3 Hydroxypentanoic acid + CoA + H+ in the cytosol. R hydroxy acyl CoA thioesterase  C50, encoded by scnpilot_p_inoc_scaffold_38_412894_414900__.
- 3 Hydroxy 4 acetylthiobutanoic acid + ATP + CoA => 3 Hydroxy 4 acetylthiobutanyl CoA + AMP + Diphosphate in the cytosol. R 3 Hydroxyacid Acyl CoA Synthetase  Acetylthio C40, encoded by scnpilot_p_inoc_scaffold_211_21476_23158__.
- 3 Hydroxy 4 acetylthiobutanyl CoA + H2O => 3 Hydroxy 4 acetylthiobutanoic acid + CoA + H+ in the cytosol. R hydroxy acetylthio acyl CoA thioesterase  Acetylthio C40, encoded by scnpilot_p_inoc_scaffold_38_412894_414900__.

Genes: scnpilot_p_inoc_scaffold_211_21476_23158__, scnpilot_p_inoc_scaffold_38_412894_414900__, scnpilot_p_inoc_scaffold_84_40959_41696__